A KEGG organism pathway
Organism: Haemophilus influenzae R2846 (nontypeable) (Prokaryotes > Bacteria > other Gammaproteobacteria > Haemophilus)
Derived from the reference map by orthology, which does not show that the pathway is active here.

Reaction sequence 1 (genes listed for only part of it):
Step 1: Tetrahydrofolate <=> 5,10-Methylenetetrahydrofolate. 5,10-Methylenetetrahydrofolate + Glycine + H2O <=> Tetrahydrofolate + L-Serine (R00945, EC 2.1.2.1). Catalysed by glycine hydroxymethyltransferase: glyA (R2846_1427).
Step 2: 5,10-Methylenetetrahydrofolate <=> 5,10-Methenyltetrahydrofolate. 5,10-Methylenetetrahydrofolate + NADP+ <=> 5,10-Methenyltetrahydrofolate + NADPH (R01220, EC 1.5.1.5). Catalysed by methylenetetrahydrofolate dehydrogenase (NADP+) / methenyltetrahydrofolate cyclohydrolase: folD (R2846_0395).
Step 3: 5,10-Methenyltetrahydrofolate <=> 10-Formyltetrahydrofolate. 5,10-Methenyltetrahydrofolate + H2O <=> 10-Formyltetrahydrofolate + H+ (R01655, EC 3.5.4.9). Catalysed by methylenetetrahydrofolate dehydrogenase (NADP+) / methenyltetrahydrofolate cyclohydrolase: folD.
Step 4: 10-Formyltetrahydrofolate <=> Tetrahydrofolate. Reaction R00943. No gene is listed for this step.

Further reactions:
5,10-Methylenetetrahydrofolate <=> Dihydrofolate. dUMP + 5,10-Methylenetetrahydrofolate <=> Dihydrofolate + dTMP (R02101, EC 2.1.1.45). Catalysed by thymidylate synthase: thyA (R2846_1412).
Dihydrofolate <=> Tetrahydrofolate. Tetrahydrofolate + NAD+ <=> Dihydrofolate + NADH + H+ (R00936, EC 1.5.1.3). Catalysed by dihydrofolate reductase: folA (R2846_1417).
Dihydrofolate <=> Tetrahydrofolate. Tetrahydrofolate + NADP+ <=> Dihydrofolate + NADPH + H+ (R00939, EC 1.5.1.3). Catalysed by dihydrofolate reductase: folA.
5,10-Methylenetetrahydrofolate => 5-Methyltetrahydrofolate. 5-Methyltetrahydrofolate + NAD+ <=> 5,10-Methylenetetrahydrofolate + NADH + H+ (R07168, EC 1.5.1.54). Catalysed by methylenetetrahydrofolate reductase (NADH): metF (R2846_0924).
Folinic acid => 5,10-Methenyltetrahydrofolate. ATP + Folinic acid + H+ <=> ADP + Orthophosphate + 5,10-Methenyltetrahydrofolate (R02301, EC 6.3.3.2). Catalysed by 5-formyltetrahydrofolate cyclo-ligase: ygfA (R2846_1469).
5,10-Methenyltetrahydrofolate => Tetrahydrofolate. 5'-Phosphoribosylglycinamide + 5,10-Methenyltetrahydrofolate + H2O <=> 5'-Phosphoribosyl-N-formylglycinamide + Tetrahydrofolate (R04326, EC 2.1.2.2). Catalysed by phosphoribosylglycinamide formyltransferase 1: purN (R2846_0905).
10-Formyltetrahydrofolate => Tetrahydrofolate. 10-Formyltetrahydrofolate + H2O <=> Formate + Tetrahydrofolate (R00944, EC 3.5.1.10). Catalysed by formyltetrahydrofolate deformylase: purU (R2846_1062).
10-Formyltetrahydrofolate => Tetrahydrofolate. L-Methionyl-tRNA + 10-Formyltetrahydrofolate <=> Tetrahydrofolate + N-Formylmethionyl-tRNA (R03940, EC 2.1.2.9). Catalysed by methionyl-tRNA formyltransferase: fmt (R2846_1721).
10-Formyltetrahydrofolate <=> Tetrahydrofolate. 10-Formyltetrahydrofolate + 5'-Phosphoribosylglycinamide <=> Tetrahydrofolate + 5'-Phosphoribosyl-N-formylglycinamide (R04325, EC 2.1.2.2). Catalysed by phosphoribosylglycinamide formyltransferase 1: purN.
10-Formyltetrahydrofolate <=> Tetrahydrofolate. 10-Formyltetrahydrofolate + 1-(5'-Phosphoribosyl)-5-amino-4-imidazolecarboxamide <=> Tetrahydrofolate + 1-(5'-Phosphoribosyl)-5-formamido-4-imidazolecarboxamide (R04560, EC 2.1.2.3). Catalysed by phosphoribosylaminoimidazolecarboxamide formyltransferase / IMP cyclohydrolase: purH (R2846_1430).
Folate => Tetrahydrofolate. Tetrahydrofolate + 2 NAD+ <=> Folate + 2 NADH + 2 H+ (R00937, EC 1.5.1.3). Catalysed by dihydrofolate reductase: folA.
Folate => Tetrahydrofolate. Tetrahydrofolate + 2 NADP+ <=> Folate + 2 NADPH + 2 H+ (R00940, EC 1.5.1.3). Catalysed by dihydrofolate reductase: folA.
Folate <=> Dihydrofolate. Dihydrofolate + NAD+ <=> Folate + NADH + H+ (R02235, EC 1.5.1.3). Catalysed by dihydrofolate reductase: folA.
Folate <=> Dihydrofolate. Dihydrofolate + NADP+ <=> Folate + NADPH + H+ (R02236, EC 1.5.1.3). Catalysed by dihydrofolate reductase: folA.

Name of this pathway: One carbon pool by folate - Haemophilus influenzae R2846 (nontypeable)
KEGG pathway hie00670
Class: Metabolism > Metabolism of cofactors and vitamins

Modules complete in this genome:
Tetrahydrofolate biosynthesis, GTP => THF (M00126)
